Sulfur relay system - Salmonella enterica subsp. enterica serovar Bareilly
KEGG pathway seeb04122
Organism: Salmonella enterica subsp. enterica serovar Bareilly (Prokaryotes > Bacteria > Enterobacteria > Salmonella)
Projected from a reference pathway through KEGG orthologs, so not all of it need apply to this organism.
Class: Genetic Information Processing > Folding, sorting and degradation

Ubiquitin and ubiquitin-like proteins (Ubls) are signalling messengers that control many cellular functions, such as cell proliferation, apoptosis, and DNA repair. It is suggested that Ub-protein modification evolved from prokaryotic sulfurtransfer systems. Molybdenum cofactor (Moco) and thiamin are sulfur-containing cofactors whose biosynthesis includes a key sulfur transfer step that uses unique sulfur carrier proteins, MoaD and ThiS. Ubiquitin, MoaD, and ThiS are all structurally related proteins whose C-termini are activated through adenylation by homologous E1-like enzymes. s2T biosynthesis may share similar chemistry with Moco and thiamin synthesis. In Saccharomyces cerevisiae, Urm1 and Uba4 function as part of a ubl protein conjugation system, though they have sequence homology to bacterial sulfur-transfer enzymes and the ability to function in sulfur transfer.

Interactions and regulation (reference wiring, genes placed by orthology)
Key: -> activation, -| inhibition, => induced expression, =| repressed expression, --- binding, -+- dissociation, ..> indirect effect, -/- lost interaction, ... state change.
SEEB0189_006835 [iscS] -> SEEB0189_006885 [TST]
SEEB0189_006835 [iscS] -> SEEB0189_001990 [tusA]
SEEB0189_001990 [tusA] -> SEEB0189_002605 [tusD]
SEEB0189_002605 [tusD] -> SEEB0189_002610 [tusC]; SEEB0189_014150 [tusE]
SEEB0189_014150 [tusE] -> mnmA (binding/association)
moaD --- SEEB0189_015130 [moeB]
moaD -> moaE
SEEB0189_006835 [iscS] -> SEEB0189_015130 [moeB]
SEEB0189_002615 [tusB] -> SEEB0189_002610 [tusC]
SEEB0189_006835 [iscS] -> SEEB0189_017170 [thiI]
SEEB0189_017170 [thiI] --- SEEB0189_021550 [thiF]
SEEB0189_021555 [thiS] -> SEEB0189_021550 [thiF]

Genes
SEEB0189_006835: cysteine desulfurase [K04487; EC 2.8.1.7]
SEEB0189_006885: 3-mercaptopyruvate sulfurtransferase [K01011; EC 2.8.1.1, 2.8.1.2]
SEEB0189_001990: hypothetical protein [K04085; EC 2.8.1.-]
SEEB0189_002615: sulfur transfer complex subunit TusB [K07237]
SEEB0189_002610: sulfur relay protein TusC [K07236]
SEEB0189_002605: sulfur transfer complex subunit TusD [K07235; EC 2.8.1.-]
SEEB0189_014150: sulfur transfer protein TusE [K11179; EC 2.8.1.-]
mnmA (SEEB0189_013400): thiouridylase [K00566; EC 2.8.1.13]
moaE (SEEB0189_015325): molybdopterin guanine dinucleotide biosynthesis protein MoaE [K03635; EC 2.8.1.12]
moaA (SEEB0189_015345): molybdenum cofactor biosynthesis protein A [K03639; EC 4.1.99.22]
moaD (SEEB0189_015330): molybdopterin synthase small subunit [K03636]
SEEB0189_015130: molybdopterin-synthase adenylyltransferase [K21029; EC 2.7.7.80]
moaC (SEEB0189_015335): molybdenum cofactor biosynthesis protein MoaC [K03637; EC 4.6.1.17]
mogA (SEEB0189_019350): molybdenum cofactor biosynthesis protein MogA [K03831; EC 2.7.7.75]
SEEB0189_015340: molybdopterin biosynthesis protein B [K03638; EC 2.7.7.75]
SEEB0189_017170: tRNA s(4)U8 sulfurtransferase [K03151; EC 2.8.1.4]
SEEB0189_021555: sulfur carrier protein ThiS [K03154]
SEEB0189_021550: molybdopterin biosynthesis protein MoeB [K03148; EC 2.7.7.73]
